Probable phospholipid-transporting ATPase VB (gene ATP10B, UniProt O94823, HMDBP07298, locus 5q34); also called ATPase class V type 10B (part 11 of 22)

Organism: Homo sapiens

Associated metabolites:
PC(DiMe(13,5)/20:4(6Z,8E,10E,14Z)-2OH(5S,12R)); PC(DiMe(13,5)/20:4(7E,9E,11Z,13E)-3OH(5S,6R,15S)); PC(DiMe(13,5)/20:4(8Z,11Z,14Z,17Z)-2OH(5S,6R)); PC(DiMe(13,5)/20:5(5Z,8Z,10E,14Z,17Z)-OH(12)); PC(DiMe(13,5)/20:5(5Z,8Z,11Z,14Z,16E)-OH(18)); PC(DiMe(13,5)/20:5(5Z,8Z,11Z,14Z,16E)-OH(18R)); PC(DiMe(13,5)/20:5(6E,8Z,11Z,14Z,17Z)-OH(5)); PC(DiMe(13,5)/20:5(7Z,9Z,11E,13E,17Z)-3OH(5,6,15)); PC(DiMe(13,5)/22:5(4Z,7Z,10Z,13Z,19Z)-O(16,17)); PC(DiMe(13,5)/22:6(4Z,7Z,10Z,12E,16Z,19Z)-OH(14)); PC(DiMe(13,5)/22:6(4Z,7Z,10Z,13E,15E,19Z)-OH(17)); PC(DiMe(13,5)/22:6(4Z,7Z,11E,13Z,15E,19Z)-2OH(10S,17)); PC(DiMe(13,5)/22:6(4Z,8Z,10Z,13Z,16Z,19Z)-OH(7)); PC(DiMe(13,5)/22:6(5Z,7Z,10Z,13Z,16Z,19Z)-OH(4)); PC(DiMe(13,5)/22:6(5Z,8E,10Z,13Z,15E,19Z)-2OH(7S, 17S)); PC(DiMe(13,5)/5-iso PGF2VI); PC(DiMe(13,5)/6 keto-PGF1alpha); PC(DiMe(13,5)/DiMe(11,3)); PC(DiMe(13,5)/DiMe(11,5)); PC(DiMe(13,5)/DiMe(13,5)); PC(DiMe(13,5)/DiMe(9,3)); PC(DiMe(13,5)/DiMe(9,5)); PC(DiMe(13,5)/LTE4); PC(DiMe(13,5)/MonoMe(11,3)); PC(DiMe(13,5)/MonoMe(11,5)); PC(DiMe(13,5)/MonoMe(13,5)); PC(DiMe(13,5)/MonoMe(9,5)); PC(DiMe(13,5)/PGD1); PC(DiMe(13,5)/PGD2); PC(DiMe(13,5)/PGE1); PC(DiMe(13,5)/PGE2); PC(DiMe(13,5)/PGF1alpha); PC(DiMe(13,5)/PGF2alpha); PC(DiMe(13,5)/PGJ2); PC(DiMe(13,5)/TXB2); PC(DiMe(9,3)/18:1(12Z)-2OH(9,10)); PC(DiMe(9,3)/18:1(12Z)-O(9S,10R)); PC(DiMe(9,3)/18:1(9Z)-O(12,13)); PC(DiMe(9,3)/18:2(10E,12Z)+=O(9)); PC(DiMe(9,3)/18:2(9Z,11E)+=O(13)); PC(DiMe(9,3)/18:3(10,12,15)-OH(9)); PC(DiMe(9,3)/18:3(9,11,15)-OH(13)); PC(DiMe(9,3)/20:3(5Z,11Z,14Z)-O(8,9)); PC(DiMe(9,3)/20:3(5Z,8Z,11Z)-O(14R,15S)); PC(DiMe(9,3)/20:3(5Z,8Z,14Z)-O(11S,12R)); PC(DiMe(9,3)/20:3(6,8,11)-OH(5)); PC(DiMe(9,3)/20:3(8Z,11Z,14Z)-2OH(5,6)); PC(DiMe(9,3)/20:3(8Z,11Z,14Z)-O(5,6)); PC(DiMe(9,3)/20:4(5E,8Z,12Z,14Z)-OH(11R)); PC(DiMe(9,3)/20:4(5Z,7E,11Z,14Z)-OH(9)); PC(DiMe(9,3)/20:4(5Z,8Z,10E,14Z)-OH(12S)); PC(DiMe(9,3)/20:4(5Z,8Z,11Z,13E)+=O(15)); PC(DiMe(9,3)/20:4(5Z,8Z,11Z,13E)-OH(15S)); PC(DiMe(9,3)/20:4(5Z,8Z,11Z,14Z)-OH(16R)); PC(DiMe(9,3)/20:4(5Z,8Z,11Z,14Z)-OH(17)); PC(DiMe(9,3)/20:4(5Z,8Z,11Z,14Z)-OH(18R)); PC(DiMe(9,3)/20:4(5Z,8Z,11Z,14Z)-OH(19S)); PC(DiMe(9,3)/20:4(5Z,8Z,11Z,14Z)-OH(20)); PC(DiMe(9,3)/20:4(6E,8Z,11Z,13E)-2OH(5S,15S)); PC(DiMe(9,3)/20:4(6E,8Z,11Z,14Z)+=O(5)); PC(DiMe(9,3)/20:4(6E,8Z,11Z,14Z)-OH(5S)); PC(DiMe(9,3)/20:4(6Z,8E,10E,14Z)-2OH(5S,12R)); PC(DiMe(9,3)/20:4(7E,9E,11Z,13E)-3OH(5S,6R,15S)); PC(DiMe(9,3)/20:4(8Z,11Z,14Z,17Z)-2OH(5S,6R)); PC(DiMe(9,3)/20:5(5Z,8Z,10E,14Z,17Z)-OH(12)); PC(DiMe(9,3)/20:5(5Z,8Z,11Z,14Z,16E)-OH(18)); PC(DiMe(9,3)/20:5(5Z,8Z,11Z,14Z,16E)-OH(18R)); PC(DiMe(9,3)/20:5(6E,8Z,11Z,14Z,17Z)-OH(5)); PC(DiMe(9,3)/20:5(7Z,9Z,11E,13E,17Z)-3OH(5,6,15)); PC(DiMe(9,3)/22:5(4Z,7Z,10Z,13Z,19Z)-O(16,17)); PC(DiMe(9,3)/22:6(4Z,7Z,10Z,12E,16Z,19Z)-OH(14)); PC(DiMe(9,3)/22:6(4Z,7Z,10Z,13E,15E,19Z)-OH(17)); PC(DiMe(9,3)/22:6(4Z,7Z,11E,13Z,15E,19Z)-2OH(10S,17)); PC(DiMe(9,3)/22:6(4Z,8Z,10Z,13Z,16Z,19Z)-OH(7)); PC(DiMe(9,3)/22:6(5Z,7Z,10Z,13Z,16Z,19Z)-OH(4)); PC(DiMe(9,3)/22:6(5Z,8E,10Z,13Z,15E,19Z)-2OH(7S, 17S)); PC(DiMe(9,3)/5-iso PGF2VI); PC(DiMe(9,3)/6 keto-PGF1alpha); PC(DiMe(9,3)/DiMe(11,3)); PC(DiMe(9,3)/DiMe(11,5)); PC(DiMe(9,3)/DiMe(13,5)); PC(DiMe(9,3)/DiMe(9,3)); PC(DiMe(9,3)/DiMe(9,5)); PC(DiMe(9,3)/LTE4); PC(DiMe(9,3)/MonoMe(11,3)); PC(DiMe(9,3)/MonoMe(11,5)); PC(DiMe(9,3)/MonoMe(13,5)); PC(DiMe(9,3)/MonoMe(9,5)); PC(DiMe(9,3)/PGD1); PC(DiMe(9,3)/PGD2); PC(DiMe(9,3)/PGE1); PC(DiMe(9,3)/PGE2); PC(DiMe(9,3)/PGF1alpha); PC(DiMe(9,3)/PGF2alpha); PC(DiMe(9,3)/PGJ2); PC(DiMe(9,3)/TXB2); PC(DiMe(9,5)/18:1(12Z)-2OH(9,10)); PC(DiMe(9,5)/18:1(12Z)-O(9S,10R)); PC(DiMe(9,5)/18:1(9Z)-O(12,13)); PC(DiMe(9,5)/18:2(10E,12Z)+=O(9)); PC(DiMe(9,5)/18:2(9Z,11E)+=O(13)); PC(DiMe(9,5)/18:3(10,12,15)-OH(9)); PC(DiMe(9,5)/18:3(9,11,15)-OH(13)); PC(DiMe(9,5)/20:3(5Z,11Z,14Z)-O(8,9)); PC(DiMe(9,5)/20:3(5Z,8Z,11Z)-O(14R,15S)); PC(DiMe(9,5)/20:3(5Z,8Z,14Z)-O(11S,12R)); PC(DiMe(9,5)/20:3(6,8,11)-OH(5)); PC(DiMe(9,5)/20:3(8Z,11Z,14Z)-2OH(5,6)); PC(DiMe(9,5)/20:3(8Z,11Z,14Z)-O(5,6)); PC(DiMe(9,5)/20:4(5E,8Z,12Z,14Z)-OH(11R)); PC(DiMe(9,5)/20:4(5Z,7E,11Z,14Z)-OH(9)); PC(DiMe(9,5)/20:4(5Z,8Z,10E,14Z)-OH(12S)); PC(DiMe(9,5)/20:4(5Z,8Z,11Z,13E)+=O(15)); PC(DiMe(9,5)/20:4(5Z,8Z,11Z,13E)-OH(15S)); PC(DiMe(9,5)/20:4(5Z,8Z,11Z,14Z)-OH(16R)); PC(DiMe(9,5)/20:4(5Z,8Z,11Z,14Z)-OH(17)); PC(DiMe(9,5)/20:4(5Z,8Z,11Z,14Z)-OH(18R)); PC(DiMe(9,5)/20:4(5Z,8Z,11Z,14Z)-OH(19S)); PC(DiMe(9,5)/20:4(5Z,8Z,11Z,14Z)-OH(20)); PC(DiMe(9,5)/20:4(6E,8Z,11Z,13E)-2OH(5S,15S)); PC(DiMe(9,5)/20:4(6E,8Z,11Z,14Z)+=O(5)); PC(DiMe(9,5)/20:4(6E,8Z,11Z,14Z)-OH(5S)); PC(DiMe(9,5)/20:4(6Z,8E,10E,14Z)-2OH(5S,12R)); PC(DiMe(9,5)/20:4(7E,9E,11Z,13E)-3OH(5S,6R,15S)); PC(DiMe(9,5)/20:4(8Z,11Z,14Z,17Z)-2OH(5S,6R)); PC(DiMe(9,5)/20:5(5Z,8Z,10E,14Z,17Z)-OH(12)); PC(DiMe(9,5)/20:5(5Z,8Z,11Z,14Z,16E)-OH(18)); PC(DiMe(9,5)/20:5(5Z,8Z,11Z,14Z,16E)-OH(18R)); PC(DiMe(9,5)/20:5(6E,8Z,11Z,14Z,17Z)-OH(5)); PC(DiMe(9,5)/20:5(7Z,9Z,11E,13E,17Z)-3OH(5,6,15)); PC(DiMe(9,5)/22:5(4Z,7Z,10Z,13Z,19Z)-O(16,17)); PC(DiMe(9,5)/22:6(4Z,7Z,10Z,12E,16Z,19Z)-OH(14)); PC(DiMe(9,5)/22:6(4Z,7Z,10Z,13E,15E,19Z)-OH(17)); PC(DiMe(9,5)/22:6(4Z,7Z,11E,13Z,15E,19Z)-2OH(10S,17)); PC(DiMe(9,5)/22:6(4Z,8Z,10Z,13Z,16Z,19Z)-OH(7)); PC(DiMe(9,5)/22:6(5Z,7Z,10Z,13Z,16Z,19Z)-OH(4)); PC(DiMe(9,5)/22:6(5Z,8E,10Z,13Z,15E,19Z)-2OH(7S, 17S)); PC(DiMe(9,5)/5-iso PGF2VI); PC(DiMe(9,5)/6 keto-PGF1alpha); PC(DiMe(9,5)/DiMe(11,3)); PC(DiMe(9,5)/DiMe(11,5)); PC(DiMe(9,5)/DiMe(13,5)); PC(DiMe(9,5)/DiMe(9,3)); PC(DiMe(9,5)/DiMe(9,5)); PC(DiMe(9,5)/LTE4); PC(DiMe(9,5)/MonoMe(11,3)); PC(DiMe(9,5)/MonoMe(11,5)); PC(DiMe(9,5)/MonoMe(13,5)); PC(DiMe(9,5)/MonoMe(9,5)); PC(DiMe(9,5)/PGD1); PC(DiMe(9,5)/PGD2); PC(DiMe(9,5)/PGE1); PC(DiMe(9,5)/PGE2); PC(DiMe(9,5)/PGF1alpha); PC(DiMe(9,5)/PGF2alpha); PC(DiMe(9,5)/PGJ2); PC(DiMe(9,5)/TXB2); PC(LTE4/14:0); PC(LTE4/14:1(9Z)); PC(LTE4/15:0); PC(LTE4/16:0); PC(LTE4/16:1(9Z)); PC(LTE4/17:0); PC(LTE4/18:0); PC(LTE4/18:1(11Z)); PC(LTE4/18:1(9Z)); PC(LTE4/18:2(9Z,12Z)); PC(LTE4/18:3(6Z,9Z,12Z)); PC(LTE4/18:3(9Z,12Z,15Z)); PC(LTE4/18:4(6Z,9Z,12Z,15Z)); PC(LTE4/20:0); PC(LTE4/20:1(11Z)); PC(LTE4/20:2(11Z,14Z)); PC(LTE4/20:3(5Z,8Z,11Z)); PC(LTE4/20:3(8Z,11Z,14Z)); PC(LTE4/20:4(5Z,8Z,11Z,14Z)); PC(LTE4/20:4(8Z,11Z,14Z,17Z)); PC(LTE4/20:5(5Z,8Z,11Z,14Z,17Z)); PC(LTE4/22:0); PC(LTE4/22:1(13Z)); PC(LTE4/22:2(13Z,16Z)); PC(LTE4/22:3(10Z,13Z,16Z)); PC(LTE4/22:4(7Z,10Z,13Z,16Z)); PC(LTE4/22:5(4Z,7Z,10Z,13Z,16Z)); PC(LTE4/22:5(7Z,10Z,13Z,16Z,19Z)); PC(LTE4/22:6(4Z,7Z,10Z,13Z,16Z,19Z)); PC(LTE4/24:0); PC(LTE4/24:1(15Z)); PC(LTE4/2:0); PC(LTE4/DiMe(11,3)); PC(LTE4/DiMe(11,5)); PC(LTE4/DiMe(13,5)); PC(LTE4/DiMe(9,3)); PC(LTE4/DiMe(9,5)); PC(LTE4/P-16:0); PC(LTE4/P-18:0); PC(LTE4/P-18:1(11Z)); PC(LTE4/P-18:1(9Z)); PC(MonoMe(11,3)/DiMe(11,3)); PC(MonoMe(11,3)/DiMe(11,5)); PC(MonoMe(11,3)/DiMe(13,5)); PC(MonoMe(11,3)/DiMe(9,3)); PC(MonoMe(11,3)/DiMe(9,5)); PC(MonoMe(11,3)/MonoMe(11,3)); PC(MonoMe(11,3)/MonoMe(11,5)); PC(MonoMe(11,3)/MonoMe(13,5)); PC(MonoMe(11,3)/MonoMe(9,5)); PC(MonoMe(11,5)/DiMe(11,3)); PC(MonoMe(11,5)/DiMe(11,5)); PC(MonoMe(11,5)/DiMe(13,5)); PC(MonoMe(11,5)/DiMe(9,3)); PC(MonoMe(11,5)/DiMe(9,5)); PC(MonoMe(11,5)/MonoMe(11,3)); PC(MonoMe(11,5)/MonoMe(11,5)); PC(MonoMe(11,5)/MonoMe(13,5)); PC(MonoMe(11,5)/MonoMe(9,5)); PC(MonoMe(13,5)/DiMe(11,3)); PC(MonoMe(13,5)/DiMe(11,5)); PC(MonoMe(13,5)/DiMe(13,5)); PC(MonoMe(13,5)/DiMe(9,3)); PC(MonoMe(13,5)/DiMe(9,5)); PC(MonoMe(13,5)/MonoMe(11,3)); PC(MonoMe(13,5)/MonoMe(11,5)); PC(MonoMe(13,5)/MonoMe(13,5)); PC(MonoMe(13,5)/MonoMe(9,5)); PC(MonoMe(9,5)/DiMe(11,3)); PC(MonoMe(9,5)/DiMe(11,5)); PC(MonoMe(9,5)/DiMe(13,5)); PC(MonoMe(9,5)/DiMe(9,3)); PC(MonoMe(9,5)/DiMe(9,5)); PC(MonoMe(9,5)/MonoMe(11,3)); PC(MonoMe(9,5)/MonoMe(11,5)); PC(MonoMe(9,5)/MonoMe(13,5)); PC(MonoMe(9,5)/MonoMe(9,5)); PC(O-16:0/20:3(8Z,11Z,14Z)); PC(O-16:0/20:5(5Z,8Z,11Z,14Z,17Z)); PC(P-16:0/18:1(12Z)-2OH(9,10)); PC(P-16:0/18:1(12Z)-O(9S,10R)); PC(P-16:0/18:1(9Z)-O(12,13)); PC(P-16:0/18:2(10E,12Z)+=O(9)); PC(P-16:0/18:2(9Z,11E)+=O(13)); PC(P-16:0/18:3(10,12,15)-OH(9)); PC(P-16:0/18:3(9,11,15)-OH(13)); PC(P-16:0/20:3(5Z,11Z,14Z)-O(8,9)); PC(P-16:0/20:3(5Z,8Z,11Z)-O(14R,15S)); PC(P-16:0/20:3(5Z,8Z,14Z)-O(11S,12R)); PC(P-16:0/20:3(6,8,11)-OH(5)); PC(P-16:0/20:3(8Z,11Z,14Z)-2OH(5,6)); PC(P-16:0/20:3(8Z,11Z,14Z)-O(5,6)); PC(P-16:0/20:4(5E,8Z,12Z,14Z)-OH(11R)); PC(P-16:0/20:4(5Z,7E,11Z,14Z)-OH(9)); PC(P-16:0/20:4(5Z,8Z,10E,14Z)-OH(12S)); PC(P-16:0/20:4(5Z,8Z,11Z,13E)+=O(15)); PC(P-16:0/20:4(5Z,8Z,11Z,13E)-OH(15S)); PC(P-16:0/20:4(5Z,8Z,11Z,14Z)-OH(16R)); PC(P-16:0/20:4(5Z,8Z,11Z,14Z)-OH(17)); PC(P-16:0/20:4(5Z,8Z,11Z,14Z)-OH(18R)); PC(P-16:0/20:4(5Z,8Z,11Z,14Z)-OH(19S)); PC(P-16:0/20:4(5Z,8Z,11Z,14Z)-OH(20)); PC(P-16:0/20:4(6E,8Z,11Z,13E)-2OH(5S,15S)); PC(P-16:0/20:4(6E,8Z,11Z,14Z)+=O(5)); PC(P-16:0/20:4(6E,8Z,11Z,14Z)-OH(5S)); PC(P-16:0/20:4(6Z,8E,10E,14Z)-2OH(5S,12R)); PC(P-16:0/20:4(7E,9E,11Z,13E)-3OH(5S,6R,15S)); PC(P-16:0/20:4(8Z,11Z,14Z,17Z)-2OH(5S,6R)); PC(P-16:0/20:5(5Z,8Z,10E,14Z,17Z)-OH(12)); PC(P-16:0/20:5(5Z,8Z,11Z,14Z,16E)-OH(18)); PC(P-16:0/20:5(5Z,8Z,11Z,14Z,16E)-OH(18R)); PC(P-16:0/20:5(6E,8Z,11Z,14Z,17Z)-OH(5)); PC(P-16:0/20:5(7Z,9Z,11E,13E,17Z)-3OH(5,6,15)); PC(P-16:0/22:5(4Z,7Z,10Z,13Z,19Z)-O(16,17)); PC(P-16:0/22:6(4Z,7Z,10Z,12E,16Z,19Z)-OH(14)); PC(P-16:0/22:6(4Z,7Z,10Z,13E,15E,19Z)-OH(17)); PC(P-16:0/22:6(4Z,7Z,11E,13Z,15E,19Z)-2OH(10S,17)); PC(P-16:0/22:6(4Z,8Z,10Z,13Z,16Z,19Z)-OH(7)); PC(P-16:0/22:6(5Z,7Z,10Z,13Z,16Z,19Z)-OH(4)); PC(P-16:0/22:6(5Z,8E,10Z,13Z,15E,19Z)-2OH(7S, 17S)); PC(P-16:0/5-iso PGF2VI); PC(P-16:0/6 keto-PGF1alpha); PC(P-16:0/LTE4); PC(P-16:0/PGD1); PC(P-16:0/PGD2); PC(P-16:0/PGE1); PC(P-16:0/PGE2); PC(P-16:0/PGF1alpha); PC(P-16:0/PGF2alpha); PC(P-16:0/PGJ2); PC(P-16:0/TXB2); PC(P-18:0/18:1(12Z)-2OH(9,10)); PC(P-18:0/18:1(12Z)-O(9S,10R)); PC(P-18:0/18:1(9Z)-O(12,13)); PC(P-18:0/18:2(10E,12Z)+=O(9)); PC(P-18:0/18:2(9Z,11E)+=O(13)); PC(P-18:0/18:3(10,12,15)-OH(9)); PC(P-18:0/18:3(9,11,15)-OH(13)); PC(P-18:0/20:3(5Z,11Z,14Z)-O(8,9)); PC(P-18:0/20:3(5Z,8Z,11Z)-O(14R,15S)); PC(P-18:0/20:3(5Z,8Z,14Z)-O(11S,12R)); PC(P-18:0/20:3(6,8,11)-OH(5)); PC(P-18:0/20:3(8Z,11Z,14Z)-2OH(5,6)); PC(P-18:0/20:3(8Z,11Z,14Z)-O(5,6)); PC(P-18:0/20:4(5E,8Z,12Z,14Z)-OH(11R)); PC(P-18:0/20:4(5Z,7E,11Z,14Z)-OH(9)); PC(P-18:0/20:4(5Z,8Z,10E,14Z)-OH(12S)); PC(P-18:0/20:4(5Z,8Z,11Z,13E)+=O(15)); PC(P-18:0/20:4(5Z,8Z,11Z,13E)-OH(15S)); PC(P-18:0/20:4(5Z,8Z,11Z,14Z)-OH(16R)); PC(P-18:0/20:4(5Z,8Z,11Z,14Z)-OH(17)); PC(P-18:0/20:4(5Z,8Z,11Z,14Z)-OH(18R)); PC(P-18:0/20:4(5Z,8Z,11Z,14Z)-OH(19S)); PC(P-18:0/20:4(5Z,8Z,11Z,14Z)-OH(20)); PC(P-18:0/20:4(6E,8Z,11Z,13E)-2OH(5S,15S)); PC(P-18:0/20:4(6E,8Z,11Z,14Z)+=O(5)); PC(P-18:0/20:4(6E,8Z,11Z,14Z)-OH(5S)); PC(P-18:0/20:4(6Z,8E,10E,14Z)-2OH(5S,12R)); PC(P-18:0/20:4(7E,9E,11Z,13E)-3OH(5S,6R,15S)); PC(P-18:0/20:4(8Z,11Z,14Z,17Z)-2OH(5S,6R)); PC(P-18:0/20:5(5Z,8Z,10E,14Z,17Z)-OH(12)); PC(P-18:0/20:5(5Z,8Z,11Z,14Z,16E)-OH(18)); PC(P-18:0/20:5(5Z,8Z,11Z,14Z,16E)-OH(18R)); PC(P-18:0/20:5(6E,8Z,11Z,14Z,17Z)-OH(5)); PC(P-18:0/20:5(7Z,9Z,11E,13E,17Z)-3OH(5,6,15)); PC(P-18:0/22:5(4Z,7Z,10Z,13Z,19Z)-O(16,17)); PC(P-18:0/22:6(4Z,7Z,10Z,12E,16Z,19Z)-OH(14)); PC(P-18:0/22:6(4Z,7Z,10Z,13E,15E,19Z)-OH(17)); PC(P-18:0/22:6(4Z,7Z,11E,13Z,15E,19Z)-2OH(10S,17)); PC(P-18:0/22:6(4Z,8Z,10Z,13Z,16Z,19Z)-OH(7)); PC(P-18:0/22:6(5Z,7Z,10Z,13Z,16Z,19Z)-OH(4)); PC(P-18:0/22:6(5Z,8E,10Z,13Z,15E,19Z)-2OH(7S, 17S)); PC(P-18:0/5-iso PGF2VI); PC(P-18:0/6 keto-PGF1alpha); PC(P-18:0/LTE4); PC(P-18:0/PGD1); PC(P-18:0/PGD2); PC(P-18:0/PGE1); PC(P-18:0/PGE2); PC(P-18:0/PGF1alpha); PC(P-18:0/PGF2alpha); PC(P-18:0/PGJ2); PC(P-18:0/TXB2); PC(P-18:1(11Z)/18:1(12Z)-2OH(9,10)); PC(P-18:1(11Z)/18:1(12Z)-O(9S,10R)); PC(P-18:1(11Z)/18:1(9Z)-O(12,13)); PC(P-18:1(11Z)/18:2(10E,12Z)+=O(9)); PC(P-18:1(11Z)/18:2(9Z,11E)+=O(13)); PC(P-18:1(11Z)/18:3(10,12,15)-OH(9)); PC(P-18:1(11Z)/18:3(9,11,15)-OH(13)); PC(P-18:1(11Z)/20:3(5Z,11Z,14Z)-O(8,9)); PC(P-18:1(11Z)/20:3(5Z,8Z,11Z)-O(14R,15S)); PC(P-18:1(11Z)/20:3(5Z,8Z,14Z)-O(11S,12R)); PC(P-18:1(11Z)/20:3(6,8,11)-OH(5)); PC(P-18:1(11Z)/20:3(8Z,11Z,14Z)-2OH(5,6)); PC(P-18:1(11Z)/20:3(8Z,11Z,14Z)-O(5,6)); PC(P-18:1(11Z)/20:4(5E,8Z,12Z,14Z)-OH(11R)); PC(P-18:1(11Z)/20:4(5Z,7E,11Z,14Z)-OH(9)); PC(P-18:1(11Z)/20:4(5Z,8Z,10E,14Z)-OH(12S)); PC(P-18:1(11Z)/20:4(5Z,8Z,11Z,13E)+=O(15)); PC(P-18:1(11Z)/20:4(5Z,8Z,11Z,13E)-OH(15S)); PC(P-18:1(11Z)/20:4(5Z,8Z,11Z,14Z)-OH(16R)); PC(P-18:1(11Z)/20:4(5Z,8Z,11Z,14Z)-OH(17)); PC(P-18:1(11Z)/20:4(5Z,8Z,11Z,14Z)-OH(18R)); PC(P-18:1(11Z)/20:4(5Z,8Z,11Z,14Z)-OH(19S)); PC(P-18:1(11Z)/20:4(5Z,8Z,11Z,14Z)-OH(20)); PC(P-18:1(11Z)/20:4(6E,8Z,11Z,13E)-2OH(5S,15S)); PC(P-18:1(11Z)/20:4(6E,8Z,11Z,14Z)+=O(5)); PC(P-18:1(11Z)/20:4(6E,8Z,11Z,14Z)-OH(5S)); PC(P-18:1(11Z)/20:4(6Z,8E,10E,14Z)-2OH(5S,12R)); PC(P-18:1(11Z)/20:4(7E,9E,11Z,13E)-3OH(5S,6R,15S)); PC(P-18:1(11Z)/20:4(8Z,11Z,14Z,17Z)-2OH(5S,6R)); PC(P-18:1(11Z)/20:5(5Z,8Z,10E,14Z,17Z)-OH(12)); PC(P-18:1(11Z)/20:5(5Z,8Z,11Z,14Z,16E)-OH(18)); PC(P-18:1(11Z)/20:5(5Z,8Z,11Z,14Z,16E)-OH(18R)); PC(P-18:1(11Z)/20:5(6E,8Z,11Z,14Z,17Z)-OH(5)); PC(P-18:1(11Z)/20:5(7Z,9Z,11E,13E,17Z)-3OH(5,6,15)); PC(P-18:1(11Z)/22:5(4Z,7Z,10Z,13Z,19Z)-O(16,17)); PC(P-18:1(11Z)/22:6(4Z,7Z,10Z,12E,16Z,19Z)-OH(14)); PC(P-18:1(11Z)/22:6(4Z,7Z,10Z,13E,15E,19Z)-OH(17)); PC(P-18:1(11Z)/22:6(4Z,7Z,11E,13Z,15E,19Z)-2OH(10S,17)); PC(P-18:1(11Z)/22:6(4Z,8Z,10Z,13Z,16Z,19Z)-OH(7)); PC(P-18:1(11Z)/22:6(5Z,7Z,10Z,13Z,16Z,19Z)-OH(4)); PC(P-18:1(11Z)/22:6(5Z,8E,10Z,13Z,15E,19Z)-2OH(7S, 17S)); PC(P-18:1(11Z)/5-iso PGF2VI); PC(P-18:1(11Z)/6 keto-PGF1alpha); PC(P-18:1(11Z)/LTE4); PC(P-18:1(11Z)/PGD1); PC(P-18:1(11Z)/PGD2); PC(P-18:1(11Z)/PGE1); PC(P-18:1(11Z)/PGE2); PC(P-18:1(11Z)/PGF1alpha); PC(P-18:1(11Z)/PGF2alpha); PC(P-18:1(11Z)/PGJ2); PC(P-18:1(11Z)/TXB2); PC(P-18:1(9Z)/18:1(12Z)-2OH(9,10)); PC(P-18:1(9Z)/18:1(12Z)-O(9S,10R)); PC(P-18:1(9Z)/18:1(9Z)-O(12,13)); PC(P-18:1(9Z)/18:2(10E,12Z)+=O(9)); PC(P-18:1(9Z)/18:2(9Z,11E)+=O(13)); PC(P-18:1(9Z)/18:3(10,12,15)-OH(9)); PC(P-18:1(9Z)/18:3(9,11,15)-OH(13)); PC(P-18:1(9Z)/20:3(5Z,11Z,14Z)-O(8,9)); PC(P-18:1(9Z)/20:3(5Z,8Z,11Z)-O(14R,15S)); PC(P-18:1(9Z)/20:3(5Z,8Z,14Z)-O(11S,12R)); PC(P-18:1(9Z)/20:3(6,8,11)-OH(5)); PC(P-18:1(9Z)/20:3(8Z,11Z,14Z)-2OH(5,6)); PC(P-18:1(9Z)/20:3(8Z,11Z,14Z)-O(5,6)); PC(P-18:1(9Z)/20:4(5E,8Z,12Z,14Z)-OH(11R)); PC(P-18:1(9Z)/20:4(5Z,7E,11Z,14Z)-OH(9)); PC(P-18:1(9Z)/20:4(5Z,8Z,10E,14Z)-OH(12S)); PC(P-18:1(9Z)/20:4(5Z,8Z,11Z,13E)+=O(15)); PC(P-18:1(9Z)/20:4(5Z,8Z,11Z,13E)-OH(15S)); PC(P-18:1(9Z)/20:4(5Z,8Z,11Z,14Z)-OH(16R)); PC(P-18:1(9Z)/20:4(5Z,8Z,11Z,14Z)-OH(17)); PC(P-18:1(9Z)/20:4(5Z,8Z,11Z,14Z)-OH(18R)); PC(P-18:1(9Z)/20:4(5Z,8Z,11Z,14Z)-OH(19S)); PC(P-18:1(9Z)/20:4(5Z,8Z,11Z,14Z)-OH(20)); PC(P-18:1(9Z)/20:4(6E,8Z,11Z,13E)-2OH(5S,15S)); PC(P-18:1(9Z)/20:4(6E,8Z,11Z,14Z)+=O(5)); PC(P-18:1(9Z)/20:4(6E,8Z,11Z,14Z)-OH(5S)); PC(P-18:1(9Z)/20:4(6Z,8E,10E,14Z)-2OH(5S,12R)); PC(P-18:1(9Z)/20:4(7E,9E,11Z,13E)-3OH(5S,6R,15S)); PC(P-18:1(9Z)/20:4(8Z,11Z,14Z,17Z)-2OH(5S,6R)); PC(P-18:1(9Z)/20:5(5Z,8Z,10E,14Z,17Z)-OH(12)); PC(P-18:1(9Z)/20:5(5Z,8Z,11Z,14Z,16E)-OH(18)); PC(P-18:1(9Z)/20:5(5Z,8Z,11Z,14Z,16E)-OH(18R)); PC(P-18:1(9Z)/20:5(6E,8Z,11Z,14Z,17Z)-OH(5)); PC(P-18:1(9Z)/20:5(7Z,9Z,11E,13E,17Z)-3OH(5,6,15)); PC(P-18:1(9Z)/22:5(4Z,7Z,10Z,13Z,19Z)-O(16,17)); PC(P-18:1(9Z)/22:6(4Z,7Z,10Z,12E,16Z,19Z)-OH(14)); PC(P-18:1(9Z)/22:6(4Z,7Z,10Z,13E,15E,19Z)-OH(17)); PC(P-18:1(9Z)/22:6(4Z,7Z,11E,13Z,15E,19Z)-2OH(10S,17)); PC(P-18:1(9Z)/22:6(4Z,8Z,10Z,13Z,16Z,19Z)-OH(7)); PC(P-18:1(9Z)/22:6(5Z,7Z,10Z,13Z,16Z,19Z)-OH(4)); PC(P-18:1(9Z)/22:6(5Z,8E,10Z,13Z,15E,19Z)-2OH(7S, 17S)); PC(P-18:1(9Z)/5-iso PGF2VI); PC(P-18:1(9Z)/6 keto-PGF1alpha); PC(P-18:1(9Z)/LTE4); PC(P-18:1(9Z)/PGD1); PC(P-18:1(9Z)/PGD2); PC(P-18:1(9Z)/PGE1); PC(P-18:1(9Z)/PGE2); PC(P-18:1(9Z)/PGF1alpha); PC(P-18:1(9Z)/PGF2alpha); PC(P-18:1(9Z)/PGJ2); PC(P-18:1(9Z)/TXB2); PC(PGD1/14:0); PC(PGD1/14:1(9Z)); PC(PGD1/16:0); PC(PGD1/16:1(9Z)); PC(PGD1/17:0); PC(PGD1/18:0); PC(PGD1/18:1(11Z)); PC(PGD1/18:1(9Z)); PC(PGD1/18:2(9Z,12Z)); PC(PGD1/18:3(6Z,9Z,12Z)); PC(PGD1/18:3(9Z,12Z,15Z)); PC(PGD1/18:4(6Z,9Z,12Z,15Z)); PC(PGD1/20:0); PC(PGD1/20:1(11Z)); PC(PGD1/20:2(11Z,14Z)); PC(PGD1/20:3(5Z,8Z,11Z)); PC(PGD1/20:3(8Z,11Z,14Z)); PC(PGD1/20:4(5Z,8Z,11Z,14Z)); PC(PGD1/20:4(8Z,11Z,14Z,17Z)); PC(PGD1/20:5(5Z,8Z,11Z,14Z,17Z)); PC(PGD1/22:0); PC(PGD1/22:1(13Z)); PC(PGD1/22:2(13Z,16Z)); PC(PGD1/22:3(10Z,13Z,16Z)); PC(PGD1/22:4(7Z,10Z,13Z,16Z)); PC(PGD1/22:5(4Z,7Z,10Z,13Z,16Z)); PC(PGD1/22:5(7Z,10Z,13Z,16Z,19Z)); PC(PGD1/22:6(4Z,7Z,10Z,13Z,16Z,19Z)); PC(PGD1/24:0); PC(PGD1/24:1(15Z)); PC(PGD1/2:0); PC(PGD1/DiMe(11,3)); PC(PGD1/DiMe(11,5)); PC(PGD1/DiMe(13,5)); PC(PGD1/DiMe(9,3)); PC(PGD1/DiMe(9,5)); PC(PGD1/P-16:0); PC(PGD1/P-18:0); PC(PGD1/P-18:1(11Z)); PC(PGD1/P-18:1(9Z)); PC(PGD2/14:0); PC(PGD2/14:1(9Z)); PC(PGD2/15:0); PC(PGD2/16:0); PC(PGD2/16:1(9Z)); PC(PGD2/17:0); PC(PGD2/18:0); PC(PGD2/18:1(11Z)); PC(PGD2/18:1(9Z)); PC(PGD2/18:2(9Z,12Z)); PC(PGD2/18:3(6Z,9Z,12Z)); PC(PGD2/18:3(9Z,12Z,15Z)); PC(PGD2/18:4(6Z,9Z,12Z,15Z)); PC(PGD2/20:0); PC(PGD2/20:1(11Z)); PC(PGD2/20:2(11Z,14Z)); PC(PGD2/20:3(5Z,8Z,11Z)); PC(PGD2/20:3(8Z,11Z,14Z)); PC(PGD2/20:4(5Z,8Z,11Z,14Z)); PC(PGD2/20:4(8Z,11Z,14Z,17Z)); PC(PGD2/20:5(5Z,8Z,11Z,14Z,17Z)); PC(PGD2/22:0); PC(PGD2/22:1(13Z)); PC(PGD2/22:2(13Z,16Z)); PC(PGD2/22:3(10Z,13Z,16Z)); PC(PGD2/22:4(7Z,10Z,13Z,16Z)); PC(PGD2/22:5(4Z,7Z,10Z,13Z,16Z)); PC(PGD2/22:5(7Z,10Z,13Z,16Z,19Z)); PC(PGD2/22:6(4Z,7Z,10Z,13Z,16Z,19Z)); PC(PGD2/24:0); PC(PGD2/24:1(15Z)); PC(PGD2/2:0); PC(PGD2/DiMe(11,3)); PC(PGD2/DiMe(11,5)); PC(PGD2/DiMe(13,5)); PC(PGD2/DiMe(9,3)); PC(PGD2/DiMe(9,5)); PC(PGD2/P-16:0); PC(PGD2/P-18:0); PC(PGD2/P-18:1(11Z)); PC(PGD2/P-18:1(9Z)); PC(PGE1/14:0); PC(PGE1/14:1(9Z)); PC(PGE1/15:0); PC(PGE1/16:0); PC(PGE1/16:1(9Z)); PC(PGE1/17:0); PC(PGE1/18:0); PC(PGE1/18:1(11Z)); PC(PGE1/18:1(9Z)); PC(PGE1/18:2(9Z,12Z)); PC(PGE1/18:3(6Z,9Z,12Z)); PC(PGE1/18:3(9Z,12Z,15Z)); PC(PGE1/18:4(6Z,9Z,12Z,15Z)); PC(PGE1/20:0); PC(PGE1/20:1(11Z)); PC(PGE1/20:2(11Z,14Z)); PC(PGE1/20:3(5Z,8Z,11Z)); PC(PGE1/20:3(8Z,11Z,14Z)); PC(PGE1/20:4(5Z,8Z,11Z,14Z)); PC(PGE1/20:4(8Z,11Z,14Z,17Z)); PC(PGE1/20:5(5Z,8Z,11Z,14Z,17Z)); PC(PGE1/22:0); PC(PGE1/22:1(13Z)); PC(PGE1/22:2(13Z,16Z)); PC(PGE1/22:3(10Z,13Z,16Z)); PC(PGE1/22:4(7Z,10Z,13Z,16Z)); PC(PGE1/22:5(4Z,7Z,10Z,13Z,16Z)); PC(PGE1/22:5(7Z,10Z,13Z,16Z,19Z)); PC(PGE1/22:6(4Z,7Z,10Z,13Z,16Z,19Z)); PC(PGE1/24:0); PC(PGE1/24:1(15Z)); PC(PGE1/2:0); PC(PGE1/DiMe(11,3)); PC(PGE1/DiMe(11,5)); PC(PGE1/DiMe(13,5)); PC(PGE1/DiMe(9,3)); PC(PGE1/DiMe(9,5)); PC(PGE1/P-16:0); PC(PGE1/P-18:0); PC(PGE1/P-18:1(11Z)); PC(PGE1/P-18:1(9Z)); PC(PGE2/14:0); PC(PGE2/14:1(9Z)); PC(PGE2/15:0); PC(PGE2/16:0); PC(PGE2/16:1(9Z)); PC(PGE2/17:0); PC(PGE2/18:0); PC(PGE2/18:1(11Z)); PC(PGE2/18:1(9Z)); PC(PGE2/18:2(9Z,12Z)); PC(PGE2/18:3(6Z,9Z,12Z)); PC(PGE2/18:3(9Z,12Z,15Z)); PC(PGE2/18:4(6Z,9Z,12Z,15Z)); PC(PGE2/20:0); PC(PGE2/20:1(11Z)); PC(PGE2/20:2(11Z,14Z)); PC(PGE2/20:3(5Z,8Z,11Z)); PC(PGE2/20:3(8Z,11Z,14Z)); PC(PGE2/20:4(5Z,8Z,11Z,14Z)); PC(PGE2/20:4(8Z,11Z,14Z,17Z)); PC(PGE2/20:5(5Z,8Z,11Z,14Z,17Z)); PC(PGE2/22:0); PC(PGE2/22:1(13Z)); PC(PGE2/22:2(13Z,16Z)); PC(PGE2/22:3(10Z,13Z,16Z)); PC(PGE2/22:4(7Z,10Z,13Z,16Z)); PC(PGE2/22:5(4Z,7Z,10Z,13Z,16Z)); PC(PGE2/22:5(7Z,10Z,13Z,16Z,19Z)); PC(PGE2/22:6(4Z,7Z,10Z,13Z,16Z,19Z)); PC(PGE2/24:0); PC(PGE2/24:1(15Z)); PC(PGE2/2:0); PC(PGE2/DiMe(11,3)); PC(PGE2/DiMe(11,5)); PC(PGE2/DiMe(13,5)); PC(PGE2/DiMe(9,3)); PC(PGE2/DiMe(9,5)); PC(PGE2/P-16:0); PC(PGE2/P-18:0); PC(PGE2/P-18:1(11Z)); PC(PGE2/P-18:1(9Z)); PC(PGF1alpha/14:0); PC(PGF1alpha/14:1(9Z)); PC(PGF1alpha/15:0); PC(PGF1alpha/16:0); PC(PGF1alpha/16:1(9Z)); PC(PGF1alpha/17:0); PC(PGF1alpha/18:0); PC(PGF1alpha/18:1(11Z)); PC(PGF1alpha/18:1(9Z)); PC(PGF1alpha/18:2(9Z,12Z)); PC(PGF1alpha/18:3(6Z,9Z,12Z)); PC(PGF1alpha/18:3(9Z,12Z,15Z)); PC(PGF1alpha/18:4(6Z,9Z,12Z,15Z)); PC(PGF1alpha/20:0); PC(PGF1alpha/20:1(11Z)); PC(PGF1alpha/20:2(11Z,14Z)); PC(PGF1alpha/20:3(5Z,8Z,11Z)); PC(PGF1alpha/20:3(8Z,11Z,14Z)); PC(PGF1alpha/20:4(5Z,8Z,11Z,14Z)); PC(PGF1alpha/20:4(8Z,11Z,14Z,17Z)); PC(PGF1alpha/20:5(5Z,8Z,11Z,14Z,17Z)); PC(PGF1alpha/22:0); PC(PGF1alpha/22:1(13Z)); PC(PGF1alpha/22:2(13Z,16Z)); PC(PGF1alpha/22:3(10Z,13Z,16Z)); PC(PGF1alpha/22:4(7Z,10Z,13Z,16Z)); PC(PGF1alpha/22:5(4Z,7Z,10Z,13Z,16Z)); PC(PGF1alpha/22:5(7Z,10Z,13Z,16Z,19Z)); PC(PGF1alpha/22:6(4Z,7Z,10Z,13Z,16Z,19Z)); PC(PGF1alpha/24:0); PC(PGF1alpha/24:1(15Z)); PC(PGF1alpha/2:0); PC(PGF1alpha/DiMe(11,3)); PC(PGF1alpha/DiMe(11,5)); PC(PGF1alpha/DiMe(13,5)); PC(PGF1alpha/DiMe(9,3)); PC(PGF1alpha/DiMe(9,5)); PC(PGF1alpha/P-16:0); PC(PGF1alpha/P-18:0); PC(PGF1alpha/P-18:1(11Z)); PC(PGF1alpha/P-18:1(9Z)); PC(PGF2alpha/14:0); PC(PGF2alpha/14:1(9Z)); PC(PGF2alpha/15:0); PC(PGF2alpha/16:0); PC(PGF2alpha/16:1(9Z)); PC(PGF2alpha/17:0); PC(PGF2alpha/18:0); PC(PGF2alpha/18:1(11Z)); PC(PGF2alpha/18:1(9Z)); PC(PGF2alpha/18:2(9Z,12Z)); PC(PGF2alpha/18:3(6Z,9Z,12Z)); PC(PGF2alpha/18:3(9Z,12Z,15Z)); PC(PGF2alpha/18:4(6Z,9Z,12Z,15Z)); PC(PGF2alpha/20:0); PC(PGF2alpha/20:1(11Z)); PC(PGF2alpha/20:2(11Z,14Z)); PC(PGF2alpha/20:3(5Z,8Z,11Z)); PC(PGF2alpha/20:3(8Z,11Z,14Z)); PC(PGF2alpha/20:4(5Z,8Z,11Z,14Z)); PC(PGF2alpha/20:4(8Z,11Z,14Z,17Z)); PC(PGF2alpha/20:5(5Z,8Z,11Z,14Z,17Z)); PC(PGF2alpha/22:0); PC(PGF2alpha/22:1(13Z)); PC(PGF2alpha/22:2(13Z,16Z)); PC(PGF2alpha/22:3(10Z,13Z,16Z)); PC(PGF2alpha/22:4(7Z,10Z,13Z,16Z)); PC(PGF2alpha/22:5(4Z,7Z,10Z,13Z,16Z)); PC(PGF2alpha/22:5(7Z,10Z,13Z,16Z,19Z)); PC(PGF2alpha/22:6(4Z,7Z,10Z,13Z,16Z,19Z)); PC(PGF2alpha/24:0); PC(PGF2alpha/24:1(15Z)); PC(PGF2alpha/2:0); PC(PGF2alpha/DiMe(11,3)); PC(PGF2alpha/DiMe(11,5)); PC(PGF2alpha/DiMe(13,5)); PC(PGF2alpha/DiMe(9,3)); PC(PGF2alpha/DiMe(9,5)); PC(PGF2alpha/P-16:0); PC(PGF2alpha/P-18:0); PC(PGF2alpha/P-18:1(11Z)); PC(PGF2alpha/P-18:1(9Z)); PC(PGJ2/14:0); PC(PGJ2/14:1(9Z)); PC(PGJ2/15:0); PC(PGJ2/16:0); PC(PGJ2/16:1(9Z)); PC(PGJ2/17:0); PC(PGJ2/18:0); PC(PGJ2/18:1(11Z)); PC(PGJ2/18:1(9Z)); PC(PGJ2/18:2(9Z,12Z)); PC(PGJ2/18:3(6Z,9Z,12Z)); PC(PGJ2/18:3(9Z,12Z,15Z)); PC(PGJ2/18:4(6Z,9Z,12Z,15Z)); PC(PGJ2/20:0); PC(PGJ2/20:1(11Z)); PC(PGJ2/20:2(11Z,14Z)); PC(PGJ2/20:3(5Z,8Z,11Z)); PC(PGJ2/20:3(8Z,11Z,14Z)); PC(PGJ2/20:4(5Z,8Z,11Z,14Z)); PC(PGJ2/20:4(8Z,11Z,14Z,17Z)); PC(PGJ2/20:5(5Z,8Z,11Z,14Z,17Z)); PC(PGJ2/22:0); PC(PGJ2/22:1(13Z)); PC(PGJ2/22:2(13Z,16Z)); PC(PGJ2/22:3(10Z,13Z,16Z)); PC(PGJ2/22:4(7Z,10Z,13Z,16Z)); PC(PGJ2/22:5(4Z,7Z,10Z,13Z,16Z)); PC(PGJ2/22:5(7Z,10Z,13Z,16Z,19Z)); PC(PGJ2/22:6(4Z,7Z,10Z,13Z,16Z,19Z)); PC(PGJ2/24:0); PC(PGJ2/24:1(15Z)); PC(PGJ2/2:0); PC(PGJ2/DiMe(11,3)); PC(PGJ2/DiMe(11,5)); PC(PGJ2/DiMe(13,5)); PC(PGJ2/DiMe(9,3)); PC(PGJ2/DiMe(9,5)); PC(PGJ2/P-16:0); PC(PGJ2/P-18:0); PC(PGJ2/P-18:1(11Z)); PC(PGJ2/P-18:1(9Z)); PC(TXB2/14:0); PC(TXB2/14:1(9Z)); PC(TXB2/15:0); PC(TXB2/16:0); PC(TXB2/16:1(9Z)); PC(TXB2/17:0); PC(TXB2/18:0); PC(TXB2/18:1(11Z)); PC(TXB2/18:1(9Z)); PC(TXB2/18:2(9Z,12Z)); PC(TXB2/18:3(6Z,9Z,12Z)); PC(TXB2/18:3(9Z,12Z,15Z)); PC(TXB2/18:4(6Z,9Z,12Z,15Z)); PC(TXB2/20:0); PC(TXB2/20:1(11Z)); PC(TXB2/20:2(11Z,14Z)); PC(TXB2/20:3(5Z,8Z,11Z)); PC(TXB2/20:3(8Z,11Z,14Z)); PC(TXB2/20:4(5Z,8Z,11Z,14Z)); PC(TXB2/20:4(8Z,11Z,14Z,17Z)); PC(TXB2/20:5(5Z,8Z,11Z,14Z,17Z)); PC(TXB2/22:0); PC(TXB2/22:1(13Z)); PC(TXB2/22:2(13Z,16Z)); PC(TXB2/22:3(10Z,13Z,16Z)); PC(TXB2/22:4(7Z,10Z,13Z,16Z)); PC(TXB2/22:5(4Z,7Z,10Z,13Z,16Z)); PC(TXB2/22:5(7Z,10Z,13Z,16Z,19Z)); PC(TXB2/22:6(4Z,7Z,10Z,13Z,16Z,19Z)); PC(TXB2/24:0)